Butanoate metabolism in Clostridiales genomosp. BVAB3 (strain UPII9-5)
Subsystem of Path2Models BMID000000141527, a genome-scale metabolic model of Clostridiales genomosp. BVAB3 (strain UPII9-5). It holds 5 reactions and 4 genes.
The model assigns no subsystems; reactions are grouped by the KEGG pathway of their KEGG reaction, so a group may be only a fragment of its pathway. Arrows are two-way because the pipeline did not curate directions.

1. (S)-3-Hydroxybutanoyl-CoA:NADP+ oxidoreductase (MNXR5688_i), EC 1.1.1.157, 1.1.1.35
   H(+) + acetoacetyl-CoA(4-) + NADPH <=> (S)-3-hydroxybutanoyl-CoA(4-) + NADP(+)  (intracellular)
   Genes: HMPREF0868_1448

2. (S)-3-Hydroxybutanoyl-CoA:NAD+ oxidoreductase (MNXR2899_i), EC 1.1.1.157, 1.1.1.211, 1.1.1.35
   H(+) + NADH(2-) + acetoacetyl-CoA(4-) <=> (S)-3-hydroxybutanoyl-CoA(4-) + NAD(+)  (intracellular)
   Genes: HMPREF0868_1448

3. butanal:NAD+ oxidoreductase (CoA-acylating) (MNXR5687_i), EC 1.2.1.10, 1.2.1.57
   H(+) + NADH(2-) + butanoyl-CoA <=> butanal + CoA + NAD(+)  (intracellular)
   Genes: HMPREF0868_0538

4. Acetyl-CoA:formate C-acetyltransferase (MNXR4175_i), EC 1.97.1.4, 2.3.1.54
   CoA + pyruvate <=> acetyl-CoA(4-) + formate  (intracellular)
   Genes: HMPREF0868_0894

5. pyruvate:ferredoxin 2-oxidoreductase (CoA-acetylating) (MNXR56605_i), EC 1.2.7.-, 1.2.7.1
   H(+) + CO(2) + reduced ferredoxin + acetyl-CoA(4-) <=> CoA + oxidized ferredoxin + pyruvate  (intracellular)
   Genes: HMPREF0868_0894 or HMPREF0868_0613